Path2Models BMID000000141839: Isoquinoline alkaloid biosynthesis
Organism: Escherichia coli O6:K15:H31 (strain 536 / UPEC)
2 reactions and 3 genes.
The model assigns no subsystems; reactions are grouped by the KEGG pathway of their KEGG reaction, so a group may be only a fragment of its pathway. Arrows are two-way because the pipeline did not curate directions.

reaction | equation | compartment | EC | gene rule | PMID
MNXR32524_i: L-tyrosine:2-oxoglutarate aminotransferase | 2-oxoglutarate + L-tyrosine zwitterion ⇌ 3-(4-hydroxyphenyl)pyruvate + L-glutamate | intracellular | 2.6.1.1, 2.6.1.5, 2.6.1.57, 2.6.1.9 | ECP_0939 or ECP_2064 or ECP_4273 | -
MNXR14134_i: L-Tyrosine:oxygen oxidoreductase (deaminating) | H(+) + H2O + dioxygen + L-tyrosine zwitterion ⇌ H(+) + NH4(+) + 3-(4-hydroxyphenyl)pyruvate + hydrogen peroxide | intracellular | 1.4.3.2 | ECP_0939 or ECP_2064 or ECP_4273 | -

Genes: ECP_0939, ECP_2064, ECP_4273